Organism: Rattus norvegicus
Category: Metabolic

Description
A triglyceride (TG, triacylglycerol, TAG, or triacylglyceride) is an ester derived from glycerol and three fatty acids. Triglycerides are the main constituents of body fat in humans and other animals, as well as vegetable fat. They are also present in the blood to enable the bidirectional transference of adipose fat and blood glucose from the liver, and are a major component of human skin oils (Wikipedia). De novo biosynthesis of triglycerides is also known as the phosphatidic acid pathway, and it is mainly associated with the liver and adipose tissue. All membrane-localized enzymes are coloured dark green in the image. First, dihydroxyacetone phosphate (or glycerone phosphate) from glycolysis is used by the cytosolic enzyme glycerol-3-phosphate dehydrogenase [NAD(+)] to synthesize sn-glycerol 3-phosphate. Second, the mitochondrial outer membrane enzyme glycerol-3-phosphate acyltransferase esterifies an acyl-group to the sn-1 position of sn-glycerol 3-phosphate to form 1-acyl-sn-glycerol 3-phosphate (lysophosphatidic acid or LPA). The next three steps are localized to the endoplasmic reticulum membrane. The enzyme 1-acyl-sn-glycerol-3-phosphate acyltransferase converts LPA into phosphatidic acid (1,2-diacyl-sn-glycerol 3-phosphate) by esterifying an acyl-group to the sn-2 position of the glycerol backbone. Next, magnesium-dependent phosphatidate phosphatase catalyzes the conversion of phosphatidic acid into diacylglycerol. Last, the enzyme diacylglycerol O-acyltransferase synthesizes triacylglycerol from diacylglycerol and a fatty acyl-CoA.

Proteins
Glycerol-3-phosphate dehydrogenase [NAD(+)] (Gpd1l, D3ZAP9); Glycerol-3-phosphate acyltransferase 2, mitochondrial (Gpat2, D3ZI76); 1-acylglycerol-3-phosphate O-acyltransferase 1; Lipin 2; Diacylglycerol O-acyltransferase 1 (Dgat1, Q9ERM3)

Metabolites
Adrenoyl-CoA; Coenzyme A; DG(22:4(7Z,10Z,13Z,16Z)/22:4(7Z,10Z,13Z,16Z)/0:0); Dihydroxyacetone phosphate; Glycerol 3-phosphate; Hydrogen Ion; LPA(22:4(7Z,10Z,13Z,16Z)/0:0); NAD; NADH; PA(22:4(7Z,10Z,13Z,16Z)/22:4(7Z,10Z,13Z,16Z)); Phosphate; TG(22:4(7Z,10Z,13Z,16Z)/22:4(7Z,10Z,13Z,16Z)/22:4(7Z,10Z,13Z,16Z)); Water

Reactions
1. NADH + Dihydroxyacetone phosphate + Hydrogen Ion => NAD + Glycerol 3-phosphate; enzyme: Glycerol-3-phosphate dehydrogenase [NAD(+)], cytoplasmic (Gpd1l)
2. Glycerol 3-phosphate + Adrenoyl-CoA => Coenzyme A + LPA(22:4(7Z,10Z,13Z,16Z)/0:0); enzyme: Glycerol-3-phosphate acyltransferase 2, mitochondrial (Gpat2)
3. Transport: LPA(22:4(7Z,10Z,13Z,16Z)/0:0) [Mitochondrial Outer Membrane] => LPA(22:4(7Z,10Z,13Z,16Z)/0:0) [Endoplasmic Reticulum Membrane]
4. LPA(22:4(7Z,10Z,13Z,16Z)/0:0) + Adrenoyl-CoA => Coenzyme A + PA(22:4(7Z,10Z,13Z,16Z)/22:4(7Z,10Z,13Z,16Z)); enzyme: 1-acylglycerol-3-phosphate O-acyltransferase 1
5. Water + PA(22:4(7Z,10Z,13Z,16Z)/22:4(7Z,10Z,13Z,16Z)) => DG(22:4(7Z,10Z,13Z,16Z)/22:4(7Z,10Z,13Z,16Z)/0:0) + Phosphate; enzyme: Lipin 2
6. DG(22:4(7Z,10Z,13Z,16Z)/22:4(7Z,10Z,13Z,16Z)/0:0) + Adrenoyl-CoA => Coenzyme A + TG(22:4(7Z,10Z,13Z,16Z)/22:4(7Z,10Z,13Z,16Z)/22:4(7Z,10Z,13Z,16Z)); enzyme: Diacylglycerol O-acyltransferase (Dgat1)

Linked pathways
Glycolysis via Dihydroxyacetone phosphate

Pathway: De Novo Triacylglycerol Biosynthesis TG(22:4(7Z,10Z,13Z,16Z)/22:4(7Z,10Z,13Z,16Z)/22:4(7Z,10Z,13Z,16Z)) (SMP0092369, PW093390)